Xylella fastidiosa 9a5c SEED model (ModelSEED/ProjectNotebooks): NAD and NADP cofactor biosynthesis global
Organism: Xylella fastidiosa 9a5c
10 reactions and 9 genes.

reaction | equation | compartment | EC | gene rule | PMID
ADPribose ribophosphohydrolase | H2O + ADPribose → AMP + ribose-5-phosphate | cytosol | 3.6.1.13 | peg.1997 | -
L-aspartate oxidase | O2 + L-Aspartate → H2O2 + H+ + Iminoaspartate | cytosol | 1.4.3.16 | peg.1917 | -
quinolinate synthase | Glycerone-phosphate + Iminoaspartate → 2 H2O + Phosphate + H+ + Quinolinate | cytosol | 2.5.1.72 | peg.1916 | -
Nicotinate-nucleotide:pyrophosphate phosphoribosyltransferase | 2 H+ + PRPP + Quinolinate → CO2 + PPi + Nicotinate ribonucleotide | cytosol | 2.4.2.19 | peg.1918 | -
Nicotinate D-ribonucleotide:pyrophosphate phosphoribosyltransferase | PPi + Nicotinate ribonucleotide ⇌ H+ + PRPP + Niacin | cytosol | 2.4.2.11 | peg.1094 | -
ATP:nicotinamide-nucleotide adenylyltransferase | ATP + Nicotinate ribonucleotide ⇌ PPi + Deamido-NAD | cytosol | 2.7.7.1 | peg.2165 | -
Deamino-NAD+:ammonia ligase (AMP-forming) | ATP + NH3 + Deamido-NAD → NAD + PPi + AMP | cytosol | 6.3.1.5 | peg.1950 | -
Deamido-NAD+:L-glutamine amido-ligase (AMP-forming) | H2O + ATP + L-Glutamine + Deamido-NAD → NAD + PPi + AMP + L-Glutamate | cytosol | 6.3.5.1 | peg.1950 | -
ATP:NAD+ 2'-phosphotransferase | ATP + NAD ⇌ NADP + ADP | cytosol | 2.7.1.23 | peg.2076 | -
Nicotinamide amidohydrolase | H2O + Nicotinamide → NH3 + Niacin | cytosol | 3.5.1.19 | peg.2260 | -

Genes: peg.1094, peg.1997, peg.1916, peg.1918, peg.1950, peg.1917, peg.2076, peg.2165, peg.2260